L_lactis_3A (DriesClose/Validation-PaRMMoSaHN): wax esters biosynthesis II
Organism: an organism or community that the file does not name
33 reactions and 1 gene.

reaction | equation | compartment | EC | gene rule | PMID
rxn00873_c0: Butanoate:CoA ligase (AMP-forming) | ATP + CoA + Butyrate → PPi + H+ + AMP + Butyryl-CoA | cytosol | 6.2.1.2, 6.2.1.3 | EABAIN_03965 | -
rxn00947_c0: Palmitate:CoA ligase (AMP-forming) | ATP + CoA + Palmitate → PPi + H+ + AMP + Palmitoyl-CoA | cytosol | 6.2.1.2, 6.2.1.3 | EABAIN_03965 | -
rxn05247_c0: FACOAL140(ISO) | ATP + CoA + fa1 → PPi + AMP + fa1coa | cytosol | 6.2.1.2, 6.2.1.3 | EABAIN_03965 | -
rxn05248_c0: FACOAL150(anteiso) | ATP + CoA + fa4 → PPi + AMP + fa4coa | cytosol | 6.2.1.2, 6.2.1.3 | EABAIN_03965 | -
rxn05249_c0: FACOAL150(ISO) | ATP + CoA + fa3 → PPi + AMP + fa3coa | cytosol | 6.2.1.2, 6.2.1.3 | EABAIN_03965 | -
rxn05250_c0: FACOAL160(ISO) | ATP + CoA + fa6 → PPi + AMP + fa6coa | cytosol | 6.2.1.2, 6.2.1.3 | EABAIN_03965 | -
rxn05251_c0: FACOAL170(anteiso) | ATP + CoA + fa12 → PPi + AMP + fa12coa | cytosol | 6.2.1.2, 6.2.1.3 | EABAIN_03965 | -
rxn05252_c0: FACOAL170(ISO) | ATP + CoA + fa11 → PPi + AMP + fa11coa | cytosol | 6.2.1.2, 6.2.1.3 | EABAIN_03965 | -
rxn05736_c0: acyl-coenzyme A ligase | ATP + CoA + Myristic acid → PPi + H+ + AMP + Myristoyl-CoA | cytosol | 6.2.1.2, 6.2.1.3 | EABAIN_03965 | -
rxn08448_c0: fatty-acid-CoA ligase (decanoate transport via vectoral Co-A coupling) | ATP [cytosol] + CoA [cytosol] + H+ [extracellular space] + Decanoate [extracellular space] → PPi [cytosol] + 2 H+ [cytosol] + AMP [cytosol] + Decanoyl-CoA [cytosol] | several | 6.2.1.2, 6.2.1.3 | EABAIN_03965 | -
rxn08449_c0: fatty-acid-CoA ligase (dodecanoate transport via vectoral Co-A coupling) | ATP [cytosol] + CoA [cytosol] + H+ [extracellular space] + ddca [extracellular space] → PPi [cytosol] + 2 H+ [cytosol] + AMP [cytosol] + Lauroyl-CoA [cytosol] | several | 6.2.1.2, 6.2.1.3 | EABAIN_03965 | -
rxn08450_c0: fatty-acid-CoA ligase (tetradecanoate transport via vectoral Co-A coupling) | ATP [cytosol] + CoA [cytosol] + H+ [extracellular space] + Myristic acid [extracellular space] → PPi [cytosol] + 2 H+ [cytosol] + AMP [cytosol] + Myristoyl-CoA [cytosol] | several | 6.2.1.2, 6.2.1.3 | EABAIN_03965 | -
rxn08451_c0: fatty-acid-CoA ligase (tetradecenoate transport via vectoral Co-A coupling) | ATP [cytosol] + CoA [cytosol] + H+ [extracellular space] + tetradecenoate [extracellular space] → PPi [cytosol] + H+ [cytosol] + AMP [cytosol] + Tetradecenoyl-CoA [cytosol] | several | 6.2.1.2, 6.2.1.3 | EABAIN_03965 | -
rxn08452_c0: fatty-acid-CoA ligase (hexadecanoate transport via vectoral Co-A coupling) | ATP [cytosol] + CoA [cytosol] + H+ [extracellular space] + Palmitate [extracellular space] → PPi [cytosol] + 2 H+ [cytosol] + AMP [cytosol] + Palmitoyl-CoA [cytosol] | several | 6.2.1.2, 6.2.1.3 | EABAIN_03965 | -
rxn08453_c0: fatty-acid-CoA ligase (hexadecenoate transport via vectoral Co-A coupling) | ATP [cytosol] + CoA [cytosol] + H+ [extracellular space] + hexadecenoate [extracellular space] → PPi [cytosol] + H+ [cytosol] + AMP [cytosol] + Hexadecenoyl-CoA [cytosol] | several | 6.2.1.2, 6.2.1.3 | EABAIN_03965 | -
rxn08454_c0: fatty-acid-CoA ligase (octadecanoate transport via vectoral Co-A coupling) | ATP [cytosol] + CoA [cytosol] + H+ [extracellular space] + ocdca [extracellular space] → PPi [cytosol] + 2 H+ [cytosol] + AMP [cytosol] + strcoa [cytosol] | several | 6.2.1.2, 6.2.1.3 | EABAIN_03965 | -
rxn08455_c0: fatty-acid-CoA ligase (octadecenoate transport via vectoral Co-A coupling) | ATP [cytosol] + CoA [cytosol] + H+ [extracellular space] + octadecenoate [extracellular space] → PPi [cytosol] + H+ [cytosol] + AMP [cytosol] + Octadecenoyl-CoA [cytosol] | several | 6.2.1.2, 6.2.1.3 | EABAIN_03965 | -
rxn08456_c0: fatty-acid-CoA ligase (hexanoate transport via vectoral Co-A coupling) | ATP [cytosol] + CoA [cytosol] + H+ [extracellular space] + Hexanoate [extracellular space] → PPi [cytosol] + 2 H+ [cytosol] + AMP [cytosol] + Hexanoyl-CoA [cytosol] | several | 6.2.1.2, 6.2.1.3 | EABAIN_03965 | -
rxn08457_c0: fatty-acid-CoA ligase (octanoate transport via vectoral Co-A coupling) | ATP [cytosol] + CoA [cytosol] + H+ [extracellular space] + octanoate [extracellular space] → PPi [cytosol] + 2 H+ [cytosol] + AMP [cytosol] + Octanoyl-CoA [cytosol] | several | 6.2.1.2, 6.2.1.3 | EABAIN_03965 | -
rxn09444_c0: octanoyl-CoA ligase | ATP + CoA + octanoate → PPi + H+ + AMP + Octanoyl-CoA | cytosol | 6.2.1.2, 6.2.1.3 | EABAIN_03965 | -
rxn09447_c0: fatty-acid--CoA ligase (octadecynoate) | ATP + CoA + octadecynoate → PPi + AMP + Octadecynoyl-CoA | cytosol | 6.2.1.2, 6.2.1.3 | EABAIN_03965 | -
rxn09449_c0: acyl-coenzyme A ligase | ATP + CoA + ocdca → PPi + H+ + AMP + strcoa | cytosol | 6.2.1.2, 6.2.1.3 | EABAIN_03965 | -
rxn09452_c0: acyl-coenzyme A ligase | ATP + CoA + ddca → PPi + H+ + AMP + Lauroyl-CoA | cytosol | 6.2.1.2, 6.2.1.3 | EABAIN_03965 | -
rxn09453_c0: fatty-acid--CoA ligase (decanoate), peroxisomal | ATP + CoA + Decanoate → PPi + H+ + AMP + Decanoyl-CoA | cytosol | 6.2.1.2, 6.2.1.3 | EABAIN_03965 | -
rxn10019_c0: fatty-acid--CoA ligase (Iso-C16:1) | ATP + CoA + Fatty acid (Iso-C16:1) ⇌ PPi + H+ + AMP + Iso-C16:1 CoA | cytosol | 6.2.1.2, 6.2.1.3 | EABAIN_03965 | -
rxn10020_c0: fatty-acid--CoA ligase (anteiso-C17:1) | ATP + CoA + Fatty acid (Anteiso-C17:1) ⇌ PPi + H+ + AMP + Anteiso-C17:1 CoA | cytosol | 6.2.1.2, 6.2.1.3 | EABAIN_03965 | -
rxn10021_c0: fatty-acid--CoA ligase (Iso-C17:1) | ATP + CoA + Fatty acid (Iso-C17:1) ⇌ PPi + H+ + AMP + Iso-C17:1 CoA | cytosol | 6.2.1.2, 6.2.1.3 | EABAIN_03965 | -
rxn10404_c0: fatty-acid--CoA ligase (Iso-C14:0) | ATP + CoA + fa1 → PPi + AMP + Iso-C14:0 CoA | cytosol | 6.2.1.2, 6.2.1.3 | EABAIN_03965 | -
rxn10405_c0: fatty-acid--CoA ligase (anteiso-C15:0) | ATP + CoA + fa4 → PPi + AMP + Anteiso-C15:0 CoA | cytosol | 6.2.1.2, 6.2.1.3 | EABAIN_03965 | -
rxn10406_c0: fatty-acid--CoA ligase (Iso-C15:0) | ATP + CoA + fa3 → PPi + AMP + Iso-C15:0 CoA | cytosol | 6.2.1.2, 6.2.1.3 | EABAIN_03965 | -
rxn10407_c0: fatty-acid--CoA ligase (Iso-C16:0) | ATP + CoA + fa6 → PPi + AMP + Iso-C16:0 CoA | cytosol | 6.2.1.2, 6.2.1.3 | EABAIN_03965 | -
rxn10409_c0: fatty-acid--CoA ligase (Iso-C17:0) | ATP + CoA + fa11 → PPi + AMP + Iso-C17:0 CoA | cytosol | 6.2.1.2, 6.2.1.3 | EABAIN_03965 | -
rxn12282_c0: acyl coa transferase (c18:1(c9)) | ATP + CoA + Oleate → PPi + H+ + AMP + cis-octadec-9-enoyl-coa | cytosol | 6.2.1.2, 6.2.1.3 | EABAIN_03965 | -